blankName (QuantitativeBiology/ai-hackathon-humangem): Acyl-CoA hydrolysis
Organism: Homo sapiens
68 reactions and 9 genes.

- H2O + propanoyl-CoA -> CoA + H+ + propanoate in the cytosol. Propanoyl-CoA hydrolase (EC 3.1.2.2), encoded by ACOT7. PMID 11013297, 11013297.
- H2O + lauroyl-CoA -> CoA + H+ + lauric acid in the cytosol. Lauroyl-CoA hydrolase (EC 3.1.2.2), encoded by ACOT1 or ACOT7 or BAAT or ACOT13.
- H2O + tridecanoyl-CoA -> CoA + H+ + tridecylic acid in the cytosol. Tridecanoyl-CoA hydrolase (EC 3.1.2.2), encoded by ACOT1 or ACOT7 or BAAT or ACOT13.
- H2O + myristoyl-CoA -> CoA + H+ + myristic acid in the cytosol. Myristoyl-CoA hydrolase (EC 3.1.2.2), encoded by ACOT1 or ACOT7 or BAAT or ACOT13 or THEM4.
- (9E)-tetradecenoyl-CoA + H2O -> (9E)-tetradecenoic acid + CoA + H+ in the cytosol. (9E)-tetradecenoyl-CoA hydrolase (EC 3.1.2.2), encoded by ACOT1 or ACOT7 or BAAT or ACOT13 or THEM4.
- (7Z)-tetradecenoyl-CoA + H2O -> (7Z)-tetradecenoic acid + CoA + H+ in the cytosol. (7Z)-tetradecenoyl-CoA hydrolase (EC 3.1.2.2), encoded by ACOT1 or ACOT7 or BAAT or ACOT13 or THEM4.
- 5-tetradecenoyl-CoA + H2O -> CoA + H+ + physeteric acid in the cytosol. 5-tetradecenoyl-CoA hydrolase (EC 3.1.2.2), encoded by ACOT1 or ACOT7 or BAAT or ACOT13 or THEM4.
- H2O + pentadecanoyl-CoA -> CoA + H+ + pentadecylic acid in the cytosol. Pentadecanoyl-CoA hydrolase (EC 3.1.2.2), encoded by ACOT1 or ACOT7 or BAAT or ACOT13 or THEM4.
- H2O + palmitoyl-CoA -> CoA + H+ + palmitate in the cytosol. Palmitoyl-CoA hydrolase (EC 3.1.2.2), encoded by ACOT1 or ACOT7 or BAAT or ACOT13 or THEM4.
- H2O + palmitoleoyl-CoA -> CoA + H+ + palmitolate in the cytosol. Palmitoleoyl-CoA hydrolase (EC 3.1.2.2), encoded by ACOT1 or ACOT7 or BAAT or ACOT13 or THEM4.
- 7-hexadecenoyl-CoA + H2O -> 7-palmitoleic acid + CoA + H+ in the cytosol. 7-hexadecenoyl-CoA hydrolase (EC 3.1.2.2), encoded by ACOT1 or ACOT7 or BAAT or ACOT13 or THEM4.
- H2O + heptadecanoyl-CoA -> CoA + H+ + margaric acid in the cytosol. Heptadecanoyl-CoA hydrolase (EC 3.1.2.2), encoded by ACOT1 or ACOT7 or BAAT or ACOT13 or THEM4.
- (10Z)-heptadecenoyl-CoA + H2O -> (10Z)-heptadecenoic acid + CoA + H+ in the cytosol. (10Z)-heptadecenoyl-CoA hydrolase (EC 3.1.2.2), encoded by ACOT1 or ACOT7 or BAAT or ACOT13 or THEM4.
- 9-heptadecenoyl-CoA + H2O -> 9-heptadecylenic acid + CoA + H+ in the cytosol. 9-heptadecenoyl-CoA hydrolase (EC 3.1.2.2), encoded by ACOT1 or ACOT7 or BAAT or ACOT13 or THEM4.
- H2O + stearoyl-CoA -> CoA + H+ + stearate in the cytosol. Stearoyl-CoA hydrolase (EC 3.1.2.2), encoded by ACOT1 or ACOT7 or BAAT or ACOT13 or THEM4. PMID 10092594, 9153233, 16103133, 16940157, 16103133, 16940157, 10578051, 16103133, 16940157, 16103133, 16940157, 16103133, 16940157, 16940157.
- (13Z)-octadecenoyl-CoA + H2O -> (13Z)-octadecenoic acid + CoA + H+ in the cytosol. (13Z)-octadecenoyl-CoA hydrolase (EC 3.1.2.2), encoded by ACOT1 or ACOT7 or BAAT or ACOT13 or THEM4.
- cis-vaccenoyl-CoA + H2O -> cis-vaccenic acid + CoA + H+ in the cytosol. Cis-vaccenoyl-CoA hydrolase (EC 3.1.2.2), encoded by ACOT1 or ACOT7 or BAAT or ACOT13 or THEM4.
- H2O + oleoyl-CoA -> CoA + H+ + oleate in the cytosol. Oleoyl-CoA hydrolase (EC 3.1.2.2), encoded by ACOT1 or ACOT7 or BAAT or ACOT13 or THEM4.
- (9E)-octadecenoyl-CoA + H2O -> CoA + elaidate + H+ in the cytosol. (9E)-octadecenoyl-CoA hydrolase (EC 3.1.2.2), encoded by ACOT1 or ACOT7 or BAAT or ACOT13 or THEM4.
- (7Z)-octadecenoyl-CoA + H2O -> (7Z)-octadecenoic acid + CoA + H+ in the cytosol. (7Z)-octadecenoyl-CoA hydrolase (EC 3.1.2.2), encoded by ACOT1 or ACOT7 or BAAT or ACOT13 or THEM4.
- (6Z,9Z)-octadecadienoyl-CoA + H2O -> (6Z,9Z)-octadecadienoic acid + CoA + H+ in the cytosol. (6Z,9Z)-octadecadienoyl-CoA hydrolase (EC 3.1.2.2), encoded by ACOT1 or ACOT7 or BAAT or ACOT13 or THEM4.
- H2O + nonadecanoyl-CoA -> CoA + H+ + nonadecylic acid in the cytosol. Nonadecanoyl-CoA hydrolase (EC 3.1.2.2), encoded by ACOT1 or BAAT or ACOT6.
- eicosanoyl-CoA + H2O -> CoA + eicosanoate + H+ in the cytosol. Eicosanoyl-CoA hydrolase (EC 3.1.2.2), encoded by ACOT1 or BAAT or ACOT6. PMID 10092594, 9153233, 16103133, 16940157, 16103133, 16940157, 10578051, 16103133, 16940157, 16103133, 16940157, 16103133, 16940157, 16940157.
- (13Z)-eicosenoyl-CoA + H2O -> (13Z)-eicosenoic acid + CoA + H+ in the cytosol. (13Z)-eicosenoyl-CoA hydrolase (EC 3.1.2.2), encoded by ACOT1 or BAAT or ACOT6.
- (11Z)-eicosenoyl-CoA + H2O -> cis-gondoic acid + CoA + H+ in the cytosol. (11Z)-eicosenoyl-CoA hydrolase (EC 3.1.2.2), encoded by ACOT1 or BAAT or ACOT6.
- 9-eicosenoyl-CoA + H2O -> 9-eicosenoic acid + CoA + H+ in the cytosol. 9-eicosenoyl-CoA hydrolase (EC 3.1.2.2), encoded by ACOT1 or BAAT or ACOT6.
- (8Z,11Z)-eicosadienoyl-CoA + H2O -> 8,11-eicosadienoic acid + CoA + H+ in the cytosol. (8Z,11Z)-eicosadienoyl-CoA hydrolase (EC 3.1.2.2), encoded by ACOT1 or BAAT or ACOT6.
- (5Z,8Z,11Z)-eicosatrienoyl-CoA + H2O -> CoA + H+ + mead acid in the cytosol. (5Z,8Z,11Z)-eicosatrienoyl-CoA hydrolase (EC 3.1.2.2), encoded by ACOT1 or BAAT or ACOT6.
- H2O + heneicosanoyl-CoA -> CoA + H+ + heneicosanoic acid in the cytosol. Heneicosanoyl-CoA hydrolase (EC 3.1.2.2), encoded by BAAT or ACOT6.
- docosanoyl-CoA + H2O -> behenic acid + CoA + H+ in the cytosol. Docosanoyl-CoA hydrolase (EC 3.1.2.2), encoded by BAAT or ACOT6. PMID 10092594, 9153233, 16103133, 16940157, 16103133, 16940157, 10578051, 16103133, 16940157, 16103133, 16940157, 16103133, 16940157, 16940157.
- (13Z)-docosenoyl-CoA + H2O -> cis-erucic acid + CoA + H+ in the cytosol. (13Z)-docosenoyl-CoA hydrolase (EC 3.1.2.2), encoded by BAAT or ACOT6.
- (11Z)-docosenoyl-CoA + H2O -> cis-cetoleic acid + CoA + H+ in the cytosol. (11Z)-docosenoyl-CoA hydrolase (EC 3.1.2.2), encoded by BAAT or ACOT6.
- H2O + tricosanoyl-CoA -> CoA + H+ + tricosanoic acid in the cytosol. Tricosanoyl-CoA hydrolase (EC 3.1.2.2), encoded by BAAT or ACOT6.
- H2O + tetracosanoyl-CoA -> CoA + H+ + lignocerate in the cytosol. Tetracosenoyl-CoA hydrolase (EC 3.1.2.2), encoded by BAAT or ACOT6. PMID 10092594, 9153233, 16103133, 16940157, 16103133, 16940157, 10578051, 16103133, 16940157, 16103133, 16940157, 16103133, 16940157, 16940157.
- (15Z)-tetracosenoyl-CoA + H2O -> CoA + H+ + nervonic acid in the cytosol. (15Z)-tetracosenoyl-CoA hydrolase (EC 3.1.2.2), encoded by BAAT or ACOT6.
- H2O + hexacosanoyl-CoA -> cerotic acid + CoA + H+ in the cytosol. Hexacosanoyl-CoA hydrolase (EC 3.1.2.2), encoded by BAAT or ACOT6.
- H2O + hexacosenoyl-CoA -> CoA + H+ + ximenic acid in the cytosol. Hexacosenoyl-CoA hydrolase (EC 3.1.2.2), encoded by BAAT or ACOT6.
- H2O + linolenoyl-CoA -> CoA + H+ + linolenate in the cytosol. Linolenoyl-CoA hydrolase (EC 3.1.2.2), encoded by ACOT1 or ACOT7 or BAAT.
- (6Z,9Z,12Z,15Z)-octadecatetraenoyl-CoA + H2O -> CoA + H+ + stearidonic acid in the cytosol. (6Z,9Z,12Z,15Z)-octadecatetraenoyl-CoA hydrolase (EC 3.1.2.2), encoded by ACOT1 or ACOT7 or BAAT.
- (8Z,11Z,14Z,17Z)-eicosatetraenoyl-CoA + H2O -> CoA + H+ + omega-3-arachidonic acid in the cytosol. (8Z,11Z,14Z,17Z)-eicosatetraenoyl-CoA hydrolase (EC 3.1.2.2), encoded by ACOT1 or BAAT or ACOT6.
- (5Z,8Z,11Z,14Z,17Z)-eicosapentaenoyl-CoA + H2O -> CoA + EPA + H+ in the cytosol. (5Z,8Z,11Z,14Z,17Z)-eicosapentaenoyl-CoA hydrolase (EC 3.1.2.2), encoded by ACOT1 or BAAT or ACOT6.
- (7Z,10Z,13Z,16Z,19Z)-docosapentaenoyl-CoA + H2O -> CoA + DPA + H+ in the cytosol. (7Z,10Z,13Z,16Z,19Z)-docosapentaenoyl-CoA hydrolase (EC 3.1.2.2), encoded by BAAT or ACOT6.
- (9Z,12Z,15Z,18Z,21Z)-tetracosapentaenoyl-CoA + H2O -> (9Z,12Z,15Z,18Z,21Z)-TPA + CoA + H+ in the cytosol. (9Z,12Z,15Z,18Z,21Z)-tetracosapentaenoyl-CoA hydrolase (EC 3.1.2.2), encoded by BAAT or ACOT6.
- (6Z,9Z,12Z,15Z,18Z,21Z)-tetracosahexaenoyl-CoA + H2O -> (6Z,9Z,12Z,15Z,18Z,21Z)-THA + CoA + H+ in the cytosol. (6Z,9Z,12Z,15Z,18Z,21Z)-tetracosahexaenoyl-CoA hydrolase (EC 3.1.2.2), encoded by BAAT or ACOT6.
- (4Z,7Z,10Z,13Z,16Z,19Z)-docosahexaenoyl-CoA + H2O -> CoA + DHA + H+ in the cytosol. (4Z,7Z,10Z,13Z,16Z,19Z)-docosahexaenoyl-CoA hydrolase (EC 3.1.2.2), encoded by BAAT or ACOT6.
- (11Z,14Z,17Z)-eicosatrienoyl-CoA + H2O -> (11Z,14Z,17Z)-eicosatrienoic acid + CoA + H+ in the cytosol. (11Z,14Z,17Z)-eicosatrienoyl-CoA hydrolase (EC 3.1.2.2), encoded by ACOT1 or ACOT7 or BAAT.
- 13,16,19-docosatrienoyl-CoA + H2O -> 13,16,19-docosatrienoic acid + CoA + H+ in the cytosol. 13,16,19-docosatrienoyl-CoA hydrolase (EC 3.1.2.2), encoded by BAAT or ACOT6.
- 10,13,16,19-docosatetraenoyl-CoA + H2O -> 10,13,16,19-docosatetraenoic acid + CoA + H+ in the cytosol. 10,13,16,19-docosatetraenoyl-CoA hydrolase (EC 3.1.2.2), encoded by BAAT or ACOT6.
- 12,15,18,21-tetracosatetraenoyl-CoA + H2O -> 12,15,18,21-tetracosatetraenoic acid + CoA + H+ in the cytosol. 12,15,18,21-tetracosatetraenoyl-CoA hydrolase (EC 3.1.2.2), encoded by BAAT or ACOT6.
- H2O + linoleoyl-CoA -> CoA + H+ + linoleate in the cytosol. Linoleoyl-CoA hydrolase (EC 3.1.2.2), encoded by ACOT1 or ACOT7 or BAAT or ACOT13 or THEM4.
- gamma-linolenoyl-CoA + H2O -> CoA + gamma-linolenate + H+ in the cytosol. Gamma-linolenoyl-CoA hydrolase (EC 3.1.2.2), encoded by ACOT1 or ACOT7 or BAAT or ACOT13 or THEM4.
- dihomo-gamma-linolenoyl-CoA + H2O -> CoA + dihomo-gamma-linolenate + H+ in the cytosol. Dihomo-gamma-linolenoyl-CoA hydrolase (EC 3.1.2.2), encoded by ACOT1 or ACOT7 or BAAT or ACOT13 or THEM4.
- arachidonyl-CoA + H2O -> arachidonate + CoA + H+ in the cytosol. Arachidonyl-CoA hydrolase (EC 3.1.2.2), encoded by ACOT1 or ACOT7 or BAAT or ACOT13 or THEM4.
- (7Z,10Z,13Z,16Z)-docosatetraenoyl-CoA + H2O -> adrenic acid + CoA + H+ in the cytosol. (7Z,10Z,13Z,16Z)-docosatetraenoyl-CoA hydrolase (EC 3.1.2.2), encoded by BAAT or ACOT6.
- (9Z,12Z,15Z,18Z)-tetracosatetraenoyl-CoA + H2O -> (9Z,12Z,15Z,18Z)-TTA + CoA + H+ in the cytosol. (9Z,12Z,15Z,18Z)-tetracosatetraenoyl-CoA hydrolase (EC 3.1.2.2), encoded by BAAT or ACOT6.
- (6Z,9Z,12Z,15Z,18Z)-tetracosapentaenoyl-CoA + H2O -> (6Z,9Z,12Z,15Z,18Z)-TPA + CoA + H+ in the cytosol. (6Z,9Z,12Z,15Z,18Z)-tetracosapentaenoyl-CoA hydrolase (EC 3.1.2.2), encoded by BAAT or ACOT6.
- (4Z,7Z,10Z,13Z,16Z)-docosapentaenoyl-CoA + H2O -> (4Z,7Z,10Z,13Z,16Z)-DPA + CoA + H+ in the cytosol. (4Z,7Z,10Z,13Z,16Z)-docosapentaenoyl-CoA hydrolase (EC 3.1.2.2), encoded by BAAT or ACOT6.
- (11Z,14Z)-eicosadienoyl-CoA + H2O -> (11Z,14Z)-eicosadienoic acid + CoA + H+ in the cytosol. (11Z,14Z)-eicosadienoyl-CoA hydrolase (EC 3.1.2.2), encoded by ACOT1 or BAAT or ACOT6.
- (13Z,16Z)-docosadienoyl-CoA + H2O -> (13Z,16Z)-docosadienoic acid + CoA + H+ in the cytosol. (13Z,16Z)-docosadienoyl-CoA hydrolase (EC 3.1.2.2), encoded by BAAT or ACOT6.
- 10,13,16-docosatrienoyl-CoA + H2O -> 10,13,16-docosatriynoic acid + CoA + H+ in the cytosol. 10,13,16-docosatrienoyl-CoA hydrolase (EC 3.1.2.2), encoded by BAAT or ACOT6.
- H2O + propanoyl-CoA -> CoA + H+ + propanoate in the peroxisome. Propanoyl-CoA hydrolase (peroxisomal) (EC 3.1.2.2), encoded by ACOT8 or ACOT4. PMID 11013297, 11013297.
- acetyl-CoA + H2O -> acetate + CoA + H+ in the peroxisome. Acetyl-CoA hydrolase (peroxisomal) (EC 3.1.2.27), encoded by ACOT8 or ACOT4. PMID 10092594, 16756494.
- formyl-CoA + H2O -> CoA + formate + H+ in the peroxisome. Formyl-CoA hydrolase, no gene assigned. PMID 9166898.
- formyl-CoA + H2O -> CoA + formate + H+ in the cytosol. Formyl-CoA hydrolase, no gene assigned. PMID 9166898.
- butyryl-CoA + H2O -> butyrate + CoA + H+ in the cytosol. Butyryl-CoA hydrolase (EC 3.1.2.2), encoded by ACOT12.
- H2O + octanoyl-CoA -> CoA + H+ + octanoic acid in the cytosol. Octanoyl-CoA hydrolase (EC 3.1.2.2), encoded by ACOT7.
- decanoyl-CoA + H2O -> CoA + decanoic acid + H+ in the cytosol. Decanoyl-CoA hydrolase (EC 3.1.2.2), encoded by ACOT7.
- H2O + undecanoyl-CoA -> CoA + H+ + undecylic acid in the cytosol. Undecanoyl-CoA hydrolase (EC 3.1.2.2), encoded by ACOT7.